Cardiolipin Biosynthesis CL(13:0/16:0/21:0/22:0) (SMP0195080)

Organism: Homo sapiens
Category: Metabolite Pathway / Metabolic

Summary:
Cardiolipin (CL) is an important component of the inner mitochondrial membrane where it constitutes about 20% of the total lipid composition. It is essential for the optimal function of numerous enzymes that are involved in mitochondrial energy metabolism (Wikipedia). Cardiolipin biosynthesis occurs mainly in the mitochondria, but there also exists an alternative synthesis route for CDP-diacylglycerol that takes place in the endoplasmic reticulum. This second route may supplement this pathway. All membrane-localized enzymes are coloured dark green in the image. First, dihydroxyacetone phosphate (or glycerone phosphate) from glycolysis is used by the cytosolic enzyme glycerol-3-phosphate dehydrogenase [NAD(+)] to synthesize sn-glycerol 3-phosphate. Second, the mitochondrial outer membrane enzyme glycerol-3-phosphate acyltransferase esterifies an acyl-group to the sn-1 position of sn-glycerol 3-phosphate to form 1-acyl-sn-glycerol 3-phosphate (lysophosphatidic acid or LPA). Third, the enzyme 1-acyl-sn-glycerol-3-phosphate acyltransferase converts LPA into phosphatidic acid (PA or 1,2-diacyl-sn-glycerol 3-phosphate) by esterifying an acyl-group to the sn-2 position of the glycerol backbone. PA is then transferred to the inner mitochondrial membrane to continue cardiolipin synthesis. Fourth, magnesium-dependent phosphatidate cytidylyltransferase catalyzes the conversion of PA into CDP-diacylglycerol. Fifth, CDP-diacylglycerol--glycerol-3-phosphate 3-phosphatidyltransferase synthesizes phosphatidylglycerophosphate (PGP). Sixth, phosphatidylglycerophosphatase and protein-tyrosine phosphatase dephosphorylates PGP to form phosphatidylglycerol (PG). Last, cardiolipin synthase catalyzes the synthesis of cardiolipin by transferring a phosphatidyl group from a second CDP-diacylglycerol to PG. It requires a divalent metal cation cofactor.

References:
PMID 16678169, PMID 21173190, PMID 22409430, PMID 16460752, PMID 24549054, PMID 7772607, PMID 14702039, PMID 17974005